Metabolic pathways - Paenibacillus sp. FSL R5-0912 (part 8 of 8)
KEGG pathway paeq01100
Organism: Paenibacillus sp. FSL R5-0912 (Prokaryotes > Bacteria > Bacilli > Paenibacillus)
The steps and any description are KEGG's general ones. This genome's genes are matched to them by orthology.

[Further reactions]
  D-Xylose <=> D-Xylulose (R01432, EC 5.3.1.5). Catalysed by xylose isomerase: R50912_29845.
  Cob(I)alamin <=> Cobamide coenzyme. ATP + Cob(I)alamin <=> Triphosphate + Cobamide coenzyme (R01492, EC 2.5.1.17). Catalysed by cob(I)alamin adenosyltransferase: R50912_09515.
  Deoxycytidine <=> dCMP. dCMP + H2O <=> Deoxycytidine + Orthophosphate (R01664, EC 3.1.3.5, 3.1.3.89, 3.1.3.-). Catalysed by 2',3'-cyclic-nucleotide 2'-phosphodiesterase / 3'-nucleotidase / 5'-nucleotidase: R50912_09710, R50912_22685; 5'-deoxynucleotidase: R50912_11020; pyrimidine 5'-nucleotidase: R50912_06795.
  Deoxycytidine <=> dCMP. ATP + Deoxycytidine <=> ADP + dCMP (R01666, EC 2.7.1.74). Catalysed by deoxyadenosine/deoxycytidine kinase: R50912_11765.
  (R)-S-Lactoylglutathione <=> (R)-Lactate. (R)-S-Lactoylglutathione + H2O <=> Glutathione + (R)-Lactate (R01736, EC 3.1.2.6). Catalysed by hydroxyacylglutathione hydrolase: R50912_01630, R50912_29615.
  O-Acetyl-L-homoserine <=> L-Homoserine. Acetyl-CoA + L-Homoserine <=> CoA + O-Acetyl-L-homoserine (R01776, EC 2.3.1.31). Catalysed by homoserine O-succinyltransferase/O-acetyltransferase: R50912_09690.
  O-Acetyl-L-homoserine <=> L-Homocysteine. O-Acetyl-L-homoserine + Thiosulfate + Thioredoxin + H+ <=> L-Homocysteine + Sulfite + Thioredoxin disulfide + Acetate (R02026). Catalysed by cystathionine gamma-synthase: R50912_09695; O-acetylhomoserine (thiol)-lyase: R50912_29965.
  Imidazole-4-acetaldehyde <=> Imidazole-4-acetate. Imidazole-4-acetaldehyde + NAD+ + H2O <=> Imidazole-4-acetate + NADH + H+ (R04065, EC 1.2.1.3). Catalysed by aldehyde dehydrogenase (NAD+): R50912_32580.
  D-Mannitol 1-phosphate <=> D-Fructose 6-phosphate. D-Mannitol 1-phosphate + NAD+ <=> D-Fructose 6-phosphate + NADH + H+ (R00758, EC 1.1.1.17). Catalysed by mannitol-1-phosphate 5-dehydrogenase: R50912_08390.
  (S)-Lactaldehyde <=> (S)-Lactate. (S)-Lactaldehyde + NAD+ + H2O <=> (S)-Lactate + NADH + H+ (R01446, EC 1.2.1.22). Catalysed by lactaldehyde dehydrogenase / glycolaldehyde dehydrogenase: R50912_17210.
  (S)-Lactaldehyde <=> Methylglyoxal. (S)-Lactaldehyde + NADP+ <=> Methylglyoxal + NADPH + H+ (R02260, EC 1.1.1.283). Catalysed by methylglyoxal/glyoxal reductase: R50912_13495, R50912_16690, R50912_27580, R50912_32865.
  (S)-Lactaldehyde <=> Methylglyoxal. (S)-Lactaldehyde + NAD+ <=> Methylglyoxal + NADH + H+ (R10715, EC 1.1.1.6). Catalysed by glycerol dehydrogenase: gldA.
  Nicotinamide-beta-riboside <=> Nicotinamide. Nicotinamide-beta-riboside + Orthophosphate <=> Nicotinamide + alpha-D-Ribose 1-phosphate (R02294, EC 2.4.2.1). Catalysed by purine-nucleoside phosphorylase: R50912_22540, R50912_22545.
  Nicotinamide-beta-riboside <=> Nicotinamide D-ribonucleotide. Nicotinamide D-ribonucleotide + H2O <=> Nicotinamide-beta-riboside + Orthophosphate (R02323, EC 3.1.3.5). Catalysed by 2',3'-cyclic-nucleotide 2'-phosphodiesterase / 3'-nucleotidase / 5'-nucleotidase: R50912_09710, R50912_22685.
  Nicotinamide D-ribonucleotide <=> NAD+. NAD+ + H2O <=> AMP + Nicotinamide D-ribonucleotide (R00103, EC 3.6.1.22). Catalysed by NAD+ diphosphatase: R50912_33060.
  Nicotinamide D-ribonucleotide <=> NAD+. ATP + Nicotinamide D-ribonucleotide <=> Diphosphate + NAD+ (R00137, EC 2.7.7.1, 2.7.7.18). Catalysed by nicotinate-nucleotide adenylyltransferase: nadD; HTH-type transcriptional regulator, transcriptional repressor of NAD biosynthesis genes: R50912_33515.
  Nicotinamide-beta-riboside <=> Nicotinamide D-ribonucleotide. ATP + Nicotinamide-beta-riboside <=> ADP + Nicotinamide D-ribonucleotide (R02324, EC 2.7.1.22). Catalysed by HTH-type transcriptional regulator, transcriptional repressor of NAD biosynthesis genes: R50912_33515.
  L-Rhamnose <=> L-Rhamnulose (R02437, EC 5.3.1.14). Catalysed by L-rhamnose isomerase: R50912_19385.
  L-Rhamnulose <=> L-Rhamnulose 1-phosphate. ATP + L-Rhamnulose <=> ADP + L-Rhamnulose 1-phosphate (R03014, EC 2.7.1.5). Catalysed by rhamnulokinase: R50912_19390, R50912_23375.
  L-Rhamnulose 1-phosphate <=> Glycerone phosphate. L-Rhamnulose 1-phosphate <=> Glycerone phosphate + (S)-Lactaldehyde (R02263, EC 4.1.2.19). Catalysed by rhamnulose-1-phosphate aldolase: R50912_19380.
  Deoxycytidine <=> Deoxyuridine. Deoxycytidine + H2O <=> Deoxyuridine + Ammonia (R02485, EC 3.5.4.5). Catalysed by cytidine deaminase: R50912_19370, R50912_25710.
  Deoxyuridine <=> dUMP. ATP + Deoxyuridine <=> ADP + dUMP (R02099, EC 2.7.1.21). Catalysed by thymidine kinase: R50912_22650.
  Deoxyuridine <=> dUMP. dUMP + H2O <=> Deoxyuridine + Orthophosphate (R02102, EC 3.1.3.5, 3.1.3.89, 3.1.3.-). Catalysed by 2',3'-cyclic-nucleotide 2'-phosphodiesterase / 3'-nucleotidase / 5'-nucleotidase: R50912_09710, R50912_22685; 5'-deoxynucleotidase: R50912_11020; pyrimidine 5'-nucleotidase: R50912_06795.
  Deoxyuridine <=> Uracil. Deoxyuridine + Orthophosphate <=> Uracil + 2-Deoxy-D-ribose 1-phosphate (R02484, EC 2.4.2.2, 2.4.2.1). Catalysed by pyrimidine-nucleoside phosphorylase: deoA; purine-nucleoside phosphorylase: R50912_22540, R50912_22545.
  (R)-S-Lactoylglutathione <=> Methylglyoxal. (R)-S-Lactoylglutathione <=> Glutathione + Methylglyoxal (R02530, EC 4.4.1.5). Catalysed by lactoylglutathione lyase: R50912_06915, R50912_11280, R50912_33505.
  Mannitol <=> D-Mannitol 1-phosphate. Protein N(pi)-phospho-L-histidine + Mannitol <=> Protein histidine + D-Mannitol 1-phosphate (R02704, EC 2.7.1.197). Catalysed by mannitol PTS system EIIA component: R50912_08385; mannitol PTS system EIICBA or EIICB component: R50912_08375.
  beta-D-Fructose 6-phosphate <=> alpha-D-Glucose 6-phosphate. alpha-D-Glucose 6-phosphate <=> beta-D-Fructose 6-phosphate (R02740, EC 5.3.1.9). Catalysed by glucose-6-phosphate isomerase: R50912_06490.
  2-Deoxy-D-ribose 1-phosphate <=> 2-Deoxy-D-ribose 5-phosphate (R02749, EC 5.4.2.7). Catalysed by phosphopentomutase: R50912_22550.
  2-Deoxy-D-ribose 5-phosphate <=> D-Glyceraldehyde 3-phosphate. 2-Deoxy-D-ribose 5-phosphate <=> D-Glyceraldehyde 3-phosphate + Acetaldehyde (R01066, EC 4.1.2.4). Catalysed by deoxyribose-phosphate aldolase: R50912_30040.
  2-Deoxy-D-ribose 5-phosphate <=> Deoxyribose. 2-Deoxy-D-ribose 5-phosphate + ADP <=> Deoxyribose + ATP (R02750, EC 2.7.1.15). Catalysed by ribokinase: R50912_04370.
  3-Oxoacyl-[acyl-carrier protein] <=> (3R)-3-Hydroxyacyl-[acyl-carrier protein]. (3R)-3-Hydroxyacyl-[acyl-carrier protein] + NADP+ <=> 3-Oxoacyl-[acyl-carrier protein] + NADPH + H+ (R02767, EC 1.1.1.100). Catalysed by 3-oxoacyl-[acyl-carrier protein] reductase: R50912_11585, R50912_14145, R50912_16005, R50912_19665, R50912_31925, R50912_32760.
  (3R)-3-Hydroxyacyl-[acyl-carrier protein] <=> trans-2,3-Dehydroacyl-[acyl-carrier protein]. (3R)-3-Hydroxyacyl-[acyl-carrier protein] <=> trans-2,3-Dehydroacyl-[acyl-carrier protein] + H2O (R10208, EC 4.2.1.59). Catalysed by 3-hydroxyacyl-[acyl-carrier-protein] dehydratase: R50912_23585, R50912_31660.
  UDP-N-acetylmuramoyl-L-alanine <=> UDP-N-acetylmuramoyl-L-alanyl-D-glutamate. ATP + UDP-N-acetylmuramoyl-L-alanine + D-Glutamate <=> ADP + Orthophosphate + UDP-N-acetylmuramoyl-L-alanyl-D-glutamate (R02783, EC 6.3.2.9). Catalysed by UDP-N-acetylmuramoylalanine--D-glutamate ligase: murD (R50912_25450).
  UDP-N-acetylmuramoyl-L-alanyl-gamma-D-glutamyl-L-lysine <=> UDPMurNAc(oyl-L-Ala-D-gamma-Glu-L-Lys-D-Ala-D-Ala). ATP + UDP-N-acetylmuramoyl-L-alanyl-gamma-D-glutamyl-L-lysine + D-Alanyl-D-alanine <=> ADP + Orthophosphate + UDPMurNAc(oyl-L-Ala-D-gamma-Glu-L-Lys-D-Ala-D-Ala) (R04573, EC 6.3.2.10). Catalysed by UDP-N-acetylmuramoyl-tripeptide--D-alanyl-D-alanine ligase: R50912_25460.
  UDPMurNAc(oyl-L-Ala-D-gamma-Glu-L-Lys-D-Ala-D-Ala) <=> MurAc(oyl-L-Ala-D-gamma-Glu-L-Lys-D-Ala-D-Ala)-diphospho-undecaprenol. UDPMurNAc(oyl-L-Ala-D-gamma-Glu-L-Lys-D-Ala-D-Ala) + di-trans,poly-cis-Undecaprenyl phosphate <=> UMP + MurAc(oyl-L-Ala-D-gamma-Glu-L-Lys-D-Ala-D-Ala)-diphospho-undecaprenol (R05629, EC 2.7.8.13). Catalysed by phospho-N-acetylmuramoyl-pentapeptide-transferase: R50912_25455.
  MurAc(oyl-L-Ala-D-gamma-Glu-L-Lys-D-Ala-D-Ala)-diphospho-undecaprenol <=> Undecaprenyl-diphospho-N-acetylmuramoyl-(N-acetylglucosamine)-L-alanyl-gamma-D-glutamyl-L-lysyl-D-alanyl-D-alanine. MurAc(oyl-L-Ala-D-gamma-Glu-L-Lys-D-Ala-D-Ala)-diphospho-undecaprenol + UDP-N-acetyl-alpha-D-glucosamine <=> Undecaprenyl-diphospho-N-acetylmuramoyl-(N-acetylglucosamine)-L-alanyl-gamma-D-glutamyl-L-lysyl-D-alanyl-D-alanine + UDP (R05662, EC 2.4.1.227). Catalysed by UDP-N-acetylglucosamine--N-acetylmuramyl-(pentapeptide) pyrophosphoryl-undecaprenol N-acetylglucosamine transferase: R50912_25440.
  XTP <=> Xanthosine 5'-phosphate. XTP + H2O <=> Xanthosine 5'-phosphate + Diphosphate (R02720, EC 3.6.1.66). Catalysed by XTP/dITP diphosphohydrolase: R50912_27605.
  Pantetheine <=> Pantetheine 4'-phosphate. ATP + Pantetheine <=> ADP + Pantetheine 4'-phosphate (R02971, EC 2.7.1.33). Catalysed by type III pantothenate kinase: R50912_00320.
  Reduced coenzyme F420 <=> Coenzyme F420. Coenzyme F420 + Hydrogen <=> Reduced coenzyme F420 (R03025, EC 1.12.98.1). Catalysed by coenzyme F420 hydrogenase subunit beta: R50912_24675.
  3-Mercaptolactate <=> Mercaptopyruvate. 3-Mercaptolactate + NAD+ <=> Mercaptopyruvate + NADH + H+ (R03104, EC 1.1.1.27). Catalysed by L-lactate dehydrogenase: ldh, R50912_18515.
  UDP-N-acetylmuramoyl-L-alanine <=> UDP-N-acetylmuramate. ATP + UDP-N-acetylmuramate + L-Alanine <=> ADP + Orthophosphate + UDP-N-acetylmuramoyl-L-alanine (R03193, EC 6.3.2.8). Catalysed by UDP-N-acetylmuramate--alanine ligase: murC (R50912_26995).
  O-Acetyl-L-homoserine <=> L-Cystathionine. O-Acetyl-L-homoserine + L-Cysteine <=> L-Cystathionine + Acetate (R03217, EC 2.5.1.48). Catalysed by cystathionine gamma-synthase: R50912_09695.
  4-Trimethylammoniobutanal <=> 4-Trimethylammoniobutanoate. 4-Trimethylammoniobutanal + NAD+ + H2O <=> 4-Trimethylammoniobutanoate + NADH + H+ (R03283, EC 1.2.1.3). Catalysed by aldehyde dehydrogenase (NAD+): R50912_32580.
  2-Carboxy-2,5-dihydro-5-oxofuran-2-acetate <=> 2-Oxo-2,3-dihydrofuran-5-acetate. 2-Carboxy-2,5-dihydro-5-oxofuran-2-acetate <=> 2-Oxo-2,3-dihydrofuran-5-acetate + CO2 (R03470, EC 4.1.1.44). Catalysed by 4-carboxymuconolactone decarboxylase: R50912_04380, R50912_17245, R50912_22100.
  2',3'-Cyclic AMP <=> 3'-AMP. 2',3'-Cyclic AMP + H2O <=> 3'-AMP (R03537, EC 3.1.4.16). Catalysed by 2',3'-cyclic-nucleotide 2'-phosphodiesterase / 3'-nucleotidase: R50912_17675; 2',3'-cyclic-nucleotide 2'-phosphodiesterase / 3'-nucleotidase / 5'-nucleotidase: R50912_09710, R50912_22685; 2',3'-cyclic-nucleotide 2'-phosphodiesterase: R50912_19610.
  3'-AMP <=> Adenosine. 3'-AMP + H2O <=> Adenosine + Orthophosphate (R01562, EC 3.1.3.6). Catalysed by 2',3'-cyclic-nucleotide 2'-phosphodiesterase / 3'-nucleotidase: R50912_17675; 2',3'-cyclic-nucleotide 2'-phosphodiesterase / 3'-nucleotidase / 5'-nucleotidase: R50912_09710, R50912_22685.
  2',3'-Cyclic UMP <=> 3'-UMP. 2',3'-Cyclic UMP + H2O <=> 3'-UMP (R03538, EC 3.1.4.16). Catalysed by 2',3'-cyclic-nucleotide 2'-phosphodiesterase / 3'-nucleotidase: R50912_17675; 2',3'-cyclic-nucleotide 2'-phosphodiesterase / 3'-nucleotidase / 5'-nucleotidase: R50912_09710, R50912_22685; 2',3'-cyclic-nucleotide 2'-phosphodiesterase: R50912_19610.
  3'-UMP <=> Uridine. 3'-UMP + H2O <=> Uridine + Orthophosphate (R01877, EC 3.1.3.6). Catalysed by 2',3'-cyclic-nucleotide 2'-phosphodiesterase / 3'-nucleotidase: R50912_17675; 2',3'-cyclic-nucleotide 2'-phosphodiesterase / 3'-nucleotidase / 5'-nucleotidase: R50912_09710, R50912_22685.
  Carbamate <=> Carbamoyl phosphate. ATP + Carbamate <=> ADP + Carbamoyl phosphate (R01395, EC 6.3.5.5). Catalysed by carbamoyl-phosphate synthase large subunit: R50912_25175.
  L-Selenocysteine <=> L-Alanine + Hydrogen selenide. L-Selenocysteine + Reduced acceptor <=> Hydrogen selenide + L-Alanine + Acceptor (R03599, EC 4.4.1.16). Catalysed by cysteine desulfurase / selenocysteine lyase: R50912_10395.
  Selenophosphoric acid <=> L-Selenocysteinyl-tRNA(Sec). L-Seryl-tRNA(Sec) + Selenophosphoric acid <=> L-Selenocysteinyl-tRNA(Sec) + Orthophosphate (R08219, EC 2.9.1.1). Catalysed by L-seryl-tRNA(Ser) seleniumtransferase: R50912_09130, R50912_29985.
  Glutaminyl-tRNA <=> L-Glutamine. ATP + L-Glutamine + tRNA(Gln) <=> AMP + Diphosphate + Glutaminyl-tRNA (R03652, EC 6.1.1.18). Catalysed by glutaminyl-tRNA synthetase: R50912_30205, R50912_31950.
  Phylloquinone <=> Phylloquinol. Phylloquinone + NADH + H+ <=> Phylloquinol + NAD+ (R03816, EC 1.6.5.2). Catalysed by NAD(P)H dehydrogenase (quinone): R50912_33065; NAD(P)H dehydrogenase (quinone): R50912_03125, R50912_16470, R50912_33055.
  Glutaminyl-tRNA <=> L-Glutamyl-tRNA(Gln). Glutaminyl-tRNA + L-Glutamate + Orthophosphate + ADP <=> L-Glutamyl-tRNA(Gln) + L-Glutamine + ATP + H2O (R03905, EC 6.3.5.7). Catalysed by aspartyl-tRNA(Asn)/glutamyl-tRNA(Gln) amidotransferase subunit A: gatA (R50912_29565); aspartyl-tRNA(Asn)/glutamyl-tRNA(Gln) amidotransferase subunit B: R50912_29560; aspartyl-tRNA(Asn)/glutamyl-tRNA(Gln) amidotransferase subunit C: R50912_29570.
  L-Glutamyl-tRNA(Gln) <=> L-Glutamate. ATP + L-Glutamate + tRNA(Gln) <=> AMP + Diphosphate + L-Glutamyl-tRNA(Gln) (R03651, EC 6.1.1.24). Catalysed by nondiscriminating glutamyl-tRNA synthetase: R50912_30930.
  2',3'-Cyclic CMP <=> 3'-CMP. 2',3'-Cyclic CMP + H2O <=> 3'-CMP (R03929, EC 3.1.4.16). Catalysed by 2',3'-cyclic-nucleotide 2'-phosphodiesterase / 3'-nucleotidase: R50912_17675; 2',3'-cyclic-nucleotide 2'-phosphodiesterase / 3'-nucleotidase / 5'-nucleotidase: R50912_09710, R50912_22685; 2',3'-cyclic-nucleotide 2'-phosphodiesterase: R50912_19610.
  3'-CMP <=> Cytidine. 3'-CMP + H2O <=> Cytidine + Orthophosphate (R02370, EC 3.1.3.6). Catalysed by 2',3'-cyclic-nucleotide 2'-phosphodiesterase / 3'-nucleotidase: R50912_17675; 2',3'-cyclic-nucleotide 2'-phosphodiesterase / 3'-nucleotidase / 5'-nucleotidase: R50912_09710, R50912_22685.
  Globoside <=> alpha-D-Galactosyl-(1->4)-beta-D-galactosyl-(1->4)-beta-D-glucosyl-(1<->1)-ceramide. alpha-D-Galactosyl-(1->4)-beta-D-galactosyl-(1->4)-beta-D-glucosyl-(1<->1)-ceramide + N-Acetyl-D-galactosamine <=> Globoside + H2O (R04184, EC 3.2.1.52). Catalysed by hexosaminidase: R50912_23990.
  alpha-D-Galactosyl-(1->4)-beta-D-galactosyl-(1->4)-beta-D-glucosyl-(1<->1)-ceramide <=> Lactosylceramide. alpha-D-Galactosyl-(1->4)-beta-D-galactosyl-(1->4)-beta-D-glucosyl-(1<->1)-ceramide + H2O <=> D-Galactose + Lactosylceramide (R03618, EC 3.2.1.22). Catalysed by alpha-galactosidase: R50912_17430; alpha-galactosidase: R50912_07385, R50912_08750, R50912_10635, R50912_13110, R50912_16560, R50912_23945.
  N-Acetyl-D-galactosaminyl-(N-acetylneuraminyl)-D-galactosyl-D-glucosylceramide <=> GM3. N-Acetyl-D-galactosaminyl-(N-acetylneuraminyl)-D-galactosyl-D-glucosylceramide + H2O <=> GM3 + N-Acetyl-D-galactosamine (R04586, EC 3.2.1.52). Catalysed by hexosaminidase: R50912_23990.
  5-Hydroxyindoleacetaldehyde <=> 5-Hydroxyindoleacetate. 5-Hydroxyindoleacetaldehyde + NAD+ + H2O <=> 5-Hydroxyindoleacetate + H+ + NADH (R04903, EC 1.2.1.3). Catalysed by aldehyde dehydrogenase (NAD+): R50912_32580.
  L-Selenocysteine <=> L-Selenocystathionine. O-Phosphorylhomoserine + L-Selenocysteine <=> L-Selenocystathionine + Orthophosphate (R04944, EC 2.5.1.48). Catalysed by cystathionine gamma-synthase: R50912_09695.
  L-Selenocystathionine <=> Selenohomocysteine. L-Selenocystathionine + H2O <=> Selenohomocysteine + Ammonia + Pyruvate (R04941, EC 4.4.1.13). Catalysed by cysteine-S-conjugate beta-lyase: R50912_11795.
  Selenohomocysteine <=> L-Selenomethionine. Selenohomocysteine + 5-Methyltetrahydropteroyltri-L-glutamate <=> L-Selenomethionine + Tetrahydropteroyltri-L-glutamate (R09365, EC 2.1.1.13, 2.1.1.14). Catalysed by 5-methyltetrahydrofolate--homocysteine methyltransferase: R50912_18930; 5-methyltetrahydropteroyltriglutamate--homocysteine methyltransferase: R50912_23140; methionine synthase / methylenetetrahydrofolate reductase (NADH): R50912_14840.
  L-Selenomethionine <=> Selenomethionyl-tRNA(Met). ATP + L-Selenomethionine + tRNA(Met) <=> AMP + Diphosphate + Selenomethionyl-tRNA(Met) (R04773, EC 6.1.1.10). Catalysed by methionyl-tRNA synthetase: R50912_14540, R50912_22915.
  L-Selenocysteine <=> L-Selenocystathionine. O-Succinyl-L-homoserine + L-Selenocysteine <=> L-Selenocystathionine + Succinate (R04946, EC 2.5.1.48). Catalysed by cystathionine gamma-synthase: R50912_09695.
  GA2 <=> Lactosylceramide. GA2 + H2O <=> Lactosylceramide + N-Acetyl-D-galactosamine (R03492, EC 3.2.1.52). Catalysed by hexosaminidase: R50912_23990.
  2',3'-Cyclic GMP <=> Guanosine 3'-phosphate. 2',3'-Cyclic GMP + H2O <=> Guanosine 3'-phosphate (R05135, EC 3.1.4.16). Catalysed by 2',3'-cyclic-nucleotide 2'-phosphodiesterase / 3'-nucleotidase: R50912_17675; 2',3'-cyclic-nucleotide 2'-phosphodiesterase / 3'-nucleotidase / 5'-nucleotidase: R50912_09710, R50912_22685; 2',3'-cyclic-nucleotide 2'-phosphodiesterase: R50912_19610.
  Guanosine 3'-phosphate <=> Guanosine. Guanosine 3'-phosphate + H2O <=> Guanosine + Orthophosphate (R02148, EC 3.1.3.6). Catalysed by 2',3'-cyclic-nucleotide 2'-phosphodiesterase / 3'-nucleotidase: R50912_17675; 2',3'-cyclic-nucleotide 2'-phosphodiesterase / 3'-nucleotidase / 5'-nucleotidase: R50912_09710, R50912_22685.
  trans-3-Chloroacrylic acid <=> trans-3-Chloroallyl aldehyde. trans-3-Chloroallyl aldehyde + H2O <=> trans-3-Chloroacrylic acid + 2 H+ (R05237, EC 1.2.1.3). Catalysed by aldehyde dehydrogenase (NAD+): R50912_32580.
  trans-3-Chloroallyl aldehyde <=> trans-3-Chloro-2-propene-1-ol. trans-3-Chloro-2-propene-1-ol + NAD+ <=> trans-3-Chloroallyl aldehyde + NADH + H+ (R05233, EC 1.1.1.1). Catalysed by S-(hydroxymethyl)glutathione dehydrogenase / alcohol dehydrogenase: R50912_18370; acetaldehyde dehydrogenase / alcohol dehydrogenase: R50912_22990.
  cis-3-Chloroacrylic acid <=> cis-3-Chloroallyl aldehyde. cis-3-Chloroallyl aldehyde + H2O <=> cis-3-Chloroacrylic acid + 2 H+ (R05238, EC 1.2.1.3). Catalysed by aldehyde dehydrogenase (NAD+): R50912_32580.
  cis-3-Chloroallyl aldehyde <=> cis-3-Chloro-2-propene-1-ol. cis-3-Chloro-2-propene-1-ol + NAD+ <=> cis-3-Chloroallyl aldehyde + NADH + H+ (R05234, EC 1.1.1.1). Catalysed by S-(hydroxymethyl)glutathione dehydrogenase / alcohol dehydrogenase: R50912_18370; acetaldehyde dehydrogenase / alcohol dehydrogenase: R50912_22990.
  Chloroacetic acid <=> Chloroacetaldehyde. Chloroacetaldehyde + NAD+ + H2O <=> Chloroacetic acid + NADH + H+ (R05286, EC 1.2.1.3). Catalysed by aldehyde dehydrogenase (NAD+): R50912_32580.
  Chloroacetic acid <=> Glycolate. Chloroacetic acid + H2O <=> Glycolate + Hydrochloric acid (R05287, EC 3.8.1.2). Catalysed by 2-haloacid dehalogenase: R50912_04950.
  4-Chlorocatechol <=> 5-Chloro-2-hydroxymuconic semialdehyde. 4-Chlorocatechol + Oxygen <=> 5-Chloro-2-hydroxymuconic semialdehyde (R05406, EC 1.13.11.2). Catalysed by catechol 2,3-dioxygenase: R50912_14255.
  Cyanuric acid <=> 1-Carboxybiuret. Cyanuric acid + H2O <=> 1-Carboxybiuret (R12332, EC 3.5.2.15). Catalysed by cyanuric acid amidohydrolase: R50912_32525.
  Biuret <=> Urea-1-carboxylate. Biuret + H2O <=> Urea-1-carboxylate + Ammonia (R05563, EC 3.5.1.84). Catalysed by biuret amidohydrolase: R50912_32545.
  (R)-Lipoate <=> Lipoyl-AMP. ATP + (R)-Lipoate <=> Diphosphate + Lipoyl-AMP (R07770, EC 6.3.1.20). Catalysed by lipoate---protein ligase: R50912_06625.
  1D-chiro-Inositol <=> 1-Keto-D-chiro-inositol. 1D-chiro-Inositol + NAD+ <=> 1-Keto-D-chiro-inositol + NADH + H+ (R09951, EC 1.1.1.369). Catalysed by myo-inositol 2-dehydrogenase / D-chiro-inositol 1-dehydrogenase: R50912_11340, R50912_32140.
  scyllo-Inositol <=> 2,4,6/3,5-Pentahydroxycyclohexanone. scyllo-Inositol + NADP+ <=> 2,4,6/3,5-Pentahydroxycyclohexanone + NADPH + H+ (R09954, EC 1.1.1.-). Catalysed by scyllo-inositol 2-dehydrogenase (NADP+): R50912_04510, R50912_17125.
  Linamarin <=> Acetone cyanohydrin. Linamarin + H2O <=> Acetone cyanohydrin + beta-D-Glucose (R10040, EC 3.2.1.21). Catalysed by beta-glucosidase: R50912_01145, R50912_08225, R50912_08350, R50912_09175, R50912_24015, R50912_27210, R50912_30010.
  Propane-1,2-diol <=> Hydroxyacetone. Propane-1,2-diol + NAD+ <=> Hydroxyacetone + NADH + H+ (R10717, EC 1.1.1.6). Catalysed by glycerol dehydrogenase: gldA.
  (S)-2-Aminobutanoate <=> 2-Oxobutanoate. (S)-2-Aminobutanoate + 2-Oxoglutarate <=> 2-Oxobutanoate + L-Glutamate (R10991, EC 2.6.1.42). Catalysed by branched-chain amino acid aminotransferase: R50912_26850.
  (S)-2-Aminobutanoate <=> 2-Oxobutanoate. L-Alanine + 2-Oxobutanoate <=> Pyruvate + (S)-2-Aminobutanoate (R10992, EC 2.6.1.44). Catalysed by alanine-glyoxylate transaminase / (R)-3-amino-2-methylpropionate-pyruvate transaminase: R50912_02590.
  (R)-Lipoate <=> Enzyme N6-(lipoyl)lysine. ATP + (R)-Lipoate + [Lipoyl-carrier protein]-L-lysine <=> Protein N6-(lipoyl)lysine + AMP + Diphosphate (R11143, EC 6.3.1.20). Catalysed by lipoate---protein ligase: R50912_06625.
  Dextran <=> Isomaltose (R11309, EC 3.2.1.11). Catalysed by dextranase: R50912_07430, R50912_07460.
  Isomaltose <=> D-Glucose. Isomaltose + H2O <=> alpha-D-Glucose + D-Glucose (R01718, EC 3.2.1.10). Catalysed by oligo-1,6-glucosidase: R50912_10245, R50912_27645.
  Oxamate <=> Oxalate. Oxamate + H2O <=> Oxalate + Ammonia (R11617, EC 3.5.1.126). Catalysed by oxamate amidohydrolase: R50912_07180.
  Acyl-[acyl-carrier protein] <=> Acyl phosphate. Acyl-[acyl-carrier protein] + Orthophosphate <=> Acyl phosphate + Acyl-carrier protein (R12240, EC 2.3.1.274). Catalysed by phosphate acyltransferase: R50912_15990.
  (R)-Lipoate <=> Lipoylprotein. ATP + (R)-Lipoate + Glycine cleavage system H <=> Lipoylprotein + AMP + Diphosphate (R12433, EC 6.3.1.20). Catalysed by lipoate---protein ligase: R50912_06625.
  Dihydrolipoate <=> Dihydrolipoyl-AMP. ATP + Dihydrolipoate <=> Dihydrolipoyl-AMP + Diphosphate (R12434). Catalysed by lipoate---protein ligase: R50912_06625.
  Daidzin <=> Daidzein. Daidzin + H2O <=> Daidzein + beta-D-Glucose (R13051, EC 3.2.1.21). Catalysed by beta-glucosidase: R50912_01145, R50912_08225, R50912_08350, R50912_09175, R50912_24015, R50912_27210, R50912_30010.
  Acyl-[acyl-carrier protein] + Malonyl-[acyl-carrier protein] <=> 3-Oxoacyl-[acyl-carrier protein] + CO2 + Acyl-carrier protein (R02768, EC 2.3.1.179). Catalysed by 3-oxoacyl-[acyl-carrier-protein] synthase II: R50912_15500, R50912_16015.

[Other genes on the map]
  R50912_31745: ATP synthase F0 subunit A [K02108]
  R50912_31735: ATP synthase F0F1 subunit B [K02109]
  R50912_31740: ATP synthase F0F1 subunit C [K02110]
  R50912_31725: ATP F0F1 synthase subunit alpha [K02111; EC 7.1.2.2, 7.2.2.1]
  R50912_31715: ATP F0F1 synthase subunit beta [K02112; EC 7.1.2.2, 7.2.2.1]
  R50912_31730: ATP synthase F0F1 subunit delta [K02113]
  R50912_31710: ATP synthase F1 subunit epsilon [K02114]
  R50912_31720: ATP F0F1 synthase subunit gamma [K02115]
  R50912_02730: quinol oxidase subunit 1 [K02274; EC 7.1.1.9]
  R50912_02725: cytochrome B [K02275; EC 7.1.1.9]
  R50912_02735: cytochrome B oxidoreductase [K02276; EC 7.1.1.9]
  R50912_02740: cytochrome C oxidase subunit IV [K02277; EC 7.1.1.9]
  R50912_23365: fucose isomerase [K02431; EC 5.1.3.29]
  R50912_11635: glucosamine-6-phosphate deaminase [K02564; EC 3.5.99.6]
  R50912_27960: glucosamine-6-phosphate deaminase [K02564; EC 3.5.99.6]
  R50912_02615: 6-phosphogluconate dehydrogenase [K03885; EC 1.6.5.9]
  R50912_14185: pyridine nucleotide-disulfide oxidoreductase [K03885; EC 1.6.5.9]
  R50912_28390: NADH dehydrogenase [K03885; EC 1.6.5.9]
  R50912_21810: 2Fe-2S ferredoxin [K03886; EC 7.1.1.8]
  R50912_21805: cytochrome b6 [K03887; EC 7.1.1.8]
  R50912_21800: menaquinol-cytochrome C reductase [K03888; EC 7.1.1.8]
  R50912_00410: peptidase M15 [K07258; EC 3.4.16.4]
  R50912_22180: peptidase M15 [K07258; EC 3.4.16.4]
  R50912_22410: D-alanyl-D-alanine carboxypeptidase [K07258; EC 3.4.16.4]
  R50912_14075: peptidase M15 [K07260; EC 3.4.17.14]
  R50912_32020: peptidase M15 [K07260; EC 3.4.17.14]
  R50912_25470: stage V sporulation protein D [K08384]
  R50912_25475: stage V sporulation protein D [K08724]
  R50912_31835: phytoene dehydrogenase [K10210; EC 1.14.99.44]
  R50912_19080: penicillin-binding protein [K12555; EC 2.4.99.28, 3.4.16.4]
  R50912_00535: carboxypeptidase [K21464; EC 2.4.99.28, 3.4.16.4]
  R50912_28590: cell division protein FtsI [K21465]
  R50912_11255: hypothetical protein [K21469; EC 3.4.16.4]

[Modules complete in this genome]
  Lysine biosynthesis, DAP dehydrogenase pathway, aspartate => lysine (M00526)
  Lysine biosynthesis, DAP aminotransferase pathway, aspartate => lysine (M00527)
  Valine/isoleucine biosynthesis, pyruvate => valine / 2-oxobutanoate => isoleucine (M00019)
  Serine biosynthesis, glycerate-3P => serine (M00020)
  Cysteine biosynthesis, serine => cysteine (M00021)
  Shikimate pathway, phosphoenolpyruvate + erythrose-4P => chorismate (M00022)
  Tryptophan biosynthesis, chorismate => tryptophan (M00023)
  Riboflavin biosynthesis, plants and bacteria, GTP => riboflavin/FMN/FAD (M00125)
  C10-C20 isoprenoid biosynthesis, bacteria (M00364)
  Histidine biosynthesis, PRPP => histidine (M00026)
  Ornithine biosynthesis, glutamate => ornithine (M00028)
  Pyrimidine degradation, uracil => beta-alanine, thymine => 3-aminoisobutanoate (M00046)
  De novo purine biosynthesis, PRPP + glutamine => IMP (M00048)
  Adenine ribonucleotide biosynthesis, IMP => ADP,ATP (M00049)
  Guanine ribonucleotide biosynthesis, IMP => GDP,GTP (M00050)
  Pyrimidine ribonucleotide biosynthesis, UMP => UDP/UTP,CDP/CTP (M00052)
  Deoxyribonucleotide biosynthesis, ADP/GDP/CDP/UDP => dATP/dGTP/dCTP/dUTP (M00053)
  Glucuronate degradation, glucuronate => pyruvate + glyceraldehyde-3P (M00061)
  C1-unit interconversion, prokaryotes (M00140)
  Formaldehyde assimilation, ribulose monophosphate pathway (M00345)
  Citrate cycle, first carbon oxidation, oxaloacetate => 2-oxoglutarate (M00010)
  Citrate cycle, second carbon oxidation, 2-oxoglutarate => oxaloacetate (M00011)
  Glycolysis, core module involving three-carbon compounds (M00002)
  Pentose phosphate pathway (Pentose phosphate cycle) (M00004)
  PRPP biosynthesis, ribose-5P => PRPP (M00005)
  Pentose phosphate pathway, oxidative phase, glucose-6P => ribulose-5P (M00006)
  Glycolysis (Embden-Meyerhof pathway), glucose => pyruvate (M00001)
  NAD biosynthesis, aspartate => quinolinate => NAD (M00115)
  Pantothenate biosynthesis, valine/L-aspartate => pantothenate (M00119)
  Pentose phosphate pathway, non-oxidative phase, fructose-6P => ribose-5P (M00007)
  Citrate cycle (TCA cycle, Krebs cycle) (M00009)
  Proline biosynthesis, glutamate => proline (M00015)
  Methionine biosynthesis, aspartate => homoserine => methionine (M00017)
  Threonine biosynthesis, aspartate => homoserine => threonine (M00018)
  Coenzyme A biosynthesis, pantothenate => CoA (M00120)
  C5 isoprenoid biosynthesis, non-mevalonate pathway (M00096)
  Assimilatory sulfate reduction, sulfate => H2S (M00176)
  Cytochrome bc1 complex respiratory unit (M00151)
  Cytochrome c oxidase, prokaryotes (M00155)
  UDP-Glc biosynthesis, Glc => UDP-Glc (M00549)
  Glycine cleavage system (M00621)
  Galactose degradation, Leloir pathway, galactose => alpha-D-glucose-1P (M00632)
  Cytochrome aa3-600 menaquinol oxidase (M00416)
  UDP-Gal biosynthesis, Gal => UDP-Gal (M00554)
  Isoleucine biosynthesis, threonine => 2-oxobutanoate => isoleucine (M00570)
  Galacturonate degradation, bacteria, galacturonate => pyruvate + glyceraldehyde-3P (M00631)
  F-type ATPase, prokaryotes and chloroplasts (M00157)
  Phosphate acetyltransferase-acetate kinase pathway, acetyl-CoA => acetate (M00579)
  Pentose phosphate pathway, archaea, fructose-6P => ribose-5P (M00580)
  Leucine biosynthesis, 2-oxoisovalerate => 2-oxoisocaproate (M00432)
  Fatty acid biosynthesis, initiation (M00082)
  Fatty acid biosynthesis, elongation (M00083)
  CAM (Crassulacean acid metabolism), dark (M00168)
  Pyruvate oxidation, pyruvate => acetyl-CoA (M00307)
  Phosphatidylethanolamine (PE) biosynthesis, PA => PS => PE (M00093)
  Nitrogen fixation, nitrogen => ammonia (M00175)
  Arginine biosynthesis, ornithine => arginine (M00844)
  dTDP-L-Rha biosynthesis, Glc-1P => dTDP-L-Rha (M00793)
  Glycogen biosynthesis, glucose-1P => glycogen/starch (M00854)
  Lipoic acid biosynthesis, plants and bacteria, octanoyl-ACP => dihydrolipoyl-E2/H (M00881)
  Molybdenum cofactor biosynthesis, GTP => molybdenum cofactor (M00880)
  Pyrimidine deoxyribonucleotide biosynthesis, UDP => dTTP (M00938)
  Heme biosynthesis, bacteria, glutamyl-tRNA => coproporphyrin III => heme (M00926)
  UDP-GlcNAc biosynthesis, prokaryotes, Fru-6P => UDP-GlcNAc (M00909)
  Pyridoxal phosphate biosynthesis, R5P + glyceraldehyde-3P + glutamine => pyridoxal-P (M00916)
  Thiamine salvage pathway, HMP/HET => TMP (M00899)
  UDP-MurNAc biosynthesis, Fru-6P => UDP-MurNAc (M00995)
  PreQ1 biosynthesis, GTP => 7-Aminomethyl-7-deazaguanine (M00988)
  UDP-GlcA/GalA biosynthesis, UDP-Glc => UDP-GlcA => UDP-GalA (M00999)

[Related pathways]
  Glycolysis / Gluconeogenesis; Citrate cycle (TCA cycle); Pentose phosphate pathway; Pentose and glucuronate interconversions; Fructose and mannose metabolism; Galactose metabolism; Ascorbate and aldarate metabolism; Fatty acid biosynthesis; Fatty acid degradation; Ubiquinone and other terpenoid-quinone biosynthesis; Oxidative phosphorylation; Arginine biosynthesis; Purine metabolism; Pyrimidine metabolism; Alanine, aspartate and glutamate metabolism; Glycine, serine and threonine metabolism; Monobactam biosynthesis; Cysteine and methionine metabolism; Valine, leucine and isoleucine degradation; Valine, leucine and isoleucine biosynthesis; Lysine biosynthesis; Lysine degradation; Arginine and proline metabolism; Carbapenem biosynthesis; Prodigiosin biosynthesis; Histidine metabolism; Tyrosine metabolism; Phenylalanine metabolism; Chlorocyclohexane and chlorobenzene degradation; Benzoate degradation; Tryptophan metabolism; Phenylalanine, tyrosine and tryptophan biosynthesis; Novobiocin biosynthesis; beta-Alanine metabolism; Taurine and hypotaurine metabolism; Selenocompound metabolism; Cyanoamino acid metabolism; D-Amino acid metabolism; Glutathione metabolism; Starch and sucrose metabolism; Other glycan degradation; Other types of O-glycan biosynthesis; Mannose type O-glycan biosynthesis; Amino sugar and nucleotide sugar metabolism; Streptomycin biosynthesis; Polyketide sugar unit biosynthesis; Acarbose and validamycin biosynthesis; O-Antigen nucleotide sugar biosynthesis; O-Antigen repeat unit biosynthesis; Exopolysaccharide biosynthesis; Peptidoglycan biosynthesis; Teichoic acid biosynthesis; Glycerolipid metabolism; Inositol phosphate metabolism; Glycerophospholipid metabolism; Sphingolipid metabolism; Pyruvate metabolism; Xylene degradation; Chloroalkane and chloroalkene degradation; Naphthalene degradation; Aminobenzoate degradation; Glyoxylate and dicarboxylate metabolism; Propanoate metabolism; Styrene degradation; Butanoate metabolism; C5-Branched dibasic acid metabolism; One carbon pool by folate; Methane metabolism; Carbon fixation by Calvin cycle; Other carbon fixation pathways; Thiamine metabolism; Riboflavin metabolism; Vitamin B6 metabolism; Nicotinate and nicotinamide metabolism; Pantothenate and CoA biosynthesis; Biotin metabolism; Lipoic acid metabolism; Folate biosynthesis; Atrazine degradation; Porphyrin metabolism; Terpenoid backbone biosynthesis; Limonene degradation; Carotenoid biosynthesis; Nitrogen metabolism; Sulfur metabolism; Degradation of flavonoids; Biosynthesis of various antibiotics; Biosynthesis of various plant secondary metabolites
